Path2Models BMID000000140763: Streptomycin biosynthesis
Organism: Salinispora arenicola (strain CNS-205)
20 reactions and 33 genes.
The model assigns no subsystems; reactions are grouped by the KEGG pathway of their KEGG reaction, so a group may be only a fragment of its pathway. Arrows are two-way because the pipeline did not curate directions.

1. ATP:D-glucose 6-phosphotransferase, EC 2.7.1.1, 2.7.1.2
   H(+) + beta-D-glucose 6-phosphate(2-) + ADP <-> ATP + D-glucopyranose  (intracellular)
   Genes: Sare_0287 or Sare_3506 or Sare_4775

2. 1D-myo-inositol-3-phosphate lyase (isomerizing), EC 5.5.1.4
   beta-D-glucose 6-phosphate(2-) <-> 1D-myo-inositol 3-phosphate(2-)  (intracellular)
   Genes: Sare_5081 or MetaCyc_GH66_5142_MONOMER

3. 1D-myo-Inositol 3-phosphate phosphohydrolase, EC 3.1.3.25
   H2O + 1D-myo-inositol 3-phosphate(2-) <-> myo-inositol + phosphate  (intracellular)
   Genes: Sare_1441 or Sare_4879 or MetaCyc_GH66_449_MONOMER or MetaCyc_GH66_749_MONOMER or MetaCyc_GH66_4936_MONOMER or MetaCyc_GH66_1464_MONOMER

4. myo-Inositol:NAD+ 2-oxidoreductase, EC 1.1.1.18
   H(+) + NADH(2-) + 2,4,6/3,5-pentahydroxycyclohexanone <-> myo-inositol + NAD(+)  (intracellular)
   Genes: Sare_2488

5. dTDP-6-deoxy-L-talose:NADP+ 4-oxidoreductase, EC 1.1.1.133, 1.1.1.134
   H(+) + dTDP-4-dehydro-6-deoxy-L-mannose(2-) + NADPH <-> NADP(+) + dTDP-6-deoxy-beta-L-mannose  (intracellular)
   Genes: Sare_1071 or Sare_2017 or MetaCyc_GH66_1091_MONOMER or MetaCyc_GH66_2049_MONOMER

6. R05516
   dTDP-6-deoxy-beta-L-mannose <-> dTDP-L-dihydrostreptose(2-)  (intracellular)

7. dTDP-L-dihydrostreptose:streptidine-6-phosphate dihydrostreptosyltransferase, EC 2.4.2.27
   H(+) + dTDP + O-(1->4)-alpha-L-dihydrostreptosylstreptidine 6-phosphate zwitterion <-> streptidine 6-phosphate + dTDP-L-dihydrostreptose(2-)  (intracellular)

8. R05547
   1D-3-amino-1-guanidino-1,3-dideoxy-scyllo-inositol 6-phosphate + L-argininium(1+) <-> L-ornithinium(1+) + streptidine 6-phosphate  (intracellular)
   Genes: MetaCyc_GH66_2959_MONOMER

9. L-Arginine:1-amino-1-deoxy-scyllo-inositol-4-phosphate amindinotransferase, EC 2.1.4.2
   L-ornithinium(1+) + 1-guanidino-1-deoxy-scyllo-inositol 4-phosphate(1-) <-> 1-ammonio-1-deoxy-scyllo-inositol 4-phosphate(1-) + L-argininium(1+)  (intracellular)
   Genes: MetaCyc_GH66_2959_MONOMER

10. ATP:1-amino-1-deoxy-scyllo-inositol 4-phosphotransferase, EC 2.7.1.65
   H(+) + 1-ammonio-1-deoxy-scyllo-inositol 4-phosphate(1-) + ADP <-> 1-ammonio-1-deoxy-scyllo-inositol + ATP  (intracellular)

11. dTDP-4-dehydro-6-deoxy-D-glucose 3,5-epimerase, EC 5.1.3.13
   dTDP-4-dehydro-6-deoxy-L-mannose(2-) <-> dTDP-4-dehydro-6-deoxy-alpha-D-glucose  (intracellular)
   Genes: Sare_2018 or Sare_2338 or MetaCyc_GH66_2050_MONOMER or MetaCyc_GH66_2370_MONOMER

12. dTDPglucose 4,6-hydro-lyase, EC 4.2.1.46
   H2O + dTDP-4-dehydro-6-deoxy-alpha-D-glucose <-> dTDP-alpha-D-glucose  (intracellular)
   Genes: Sare_2336 or Sare_2363 or Sare_5019 or MetaCyc_GH66_2368_MONOMER or MetaCyc_GH66_2395_MONOMER

13. dTTP:alpha-D-glucose-1-phosphate thymidylyltransferase, EC 2.7.7.24, 2.7.7.33
   H(+) + diphosphate(3-) + dTDP-alpha-D-glucose <-> H(+) + dTTP(3-) + alpha-D-glucose 1-phosphate(2-)  (intracellular)
   Genes: Sare_2096 or Sare_2184 or Sare_2335 or MetaCyc_GH66_2128_MONOMER or MetaCyc_GH66_2216_MONOMER or MetaCyc_GH66_2367_MONOMER

14. alpha-D-Glucose 1-phosphate 1,6-phosphomutase, EC 5.4.2.2, 5.4.2.5
   beta-D-glucose 6-phosphate(2-) <-> alpha-D-glucose 1-phosphate(2-)  (intracellular)
   Genes: Sare_1699

15. ATP:1D-1-guanidino-3-amino-1,3-dideoxy-scyllo-inositol 6-phosphotransferase, EC 2.7.1.-
   H(+) + 1D-3-amino-1-guanidino-1,3-dideoxy-scyllo-inositol 6-phosphate + ADP <-> ATP + 1D-3-ammmonio-1-guanidiniumyl-1,3-dideoxy-scyllo-inositol(2+)  (intracellular)

16. 1D-1-Guanidino-3-amino-1,3-dideoxy-scyllo-inositol:pyruvate aminotransferase, EC 2.6.1.56
   pyruvate + 1D-3-ammmonio-1-guanidiniumyl-1,3-dideoxy-scyllo-inositol(2+) <-> L-alanine zwitterion + 1D-1-guanidiniumyl-1-deoxy-3-dehydro-scyllo-inositol(1+)  (intracellular)

17. R08843
   2 H(+) + 1D-1-guanidiniumyl-1-deoxy-3-dehydro-scyllo-inositol(1+) <-> 1-guanidiniumyl-1-deoxy-scyllo-inositol(1+)  (intracellular)

18. 1-Guanidino-1-deoxy-scyllo-inositol-4-phosphate 4-phosphohydrolase, EC 3.1.3.40
   H2O + 1-guanidino-1-deoxy-scyllo-inositol 4-phosphate(1-) <-> 1-guanidiniumyl-1-deoxy-scyllo-inositol(1+) + phosphate  (intracellular)

19. ATP:streptomycin 6-phosphotransferase, EC 2.7.1.72
   H(+) + streptomycin 6-phosphate(1+) + ADP <-> streptomycin(3+) + ATP  (intracellular)

20. Streptomycin-6-phosphate phosphohydrolase, EC 3.1.3.39
   H2O + streptomycin 6-phosphate(1+) <-> streptomycin(3+) + phosphate  (intracellular)